Cardiolipin Biosynthesis CL(12:0/i-13:0/i-13:0/22:0) (SMP0193365)

Organism: Homo sapiens
Category: Metabolite Pathway / Metabolic

Summary:
Cardiolipin (CL) is an important component of the inner mitochondrial membrane where it constitutes about 20% of the total lipid composition. It is essential for the optimal function of numerous enzymes that are involved in mitochondrial energy metabolism (Wikipedia). Cardiolipin biosynthesis occurs mainly in the mitochondria, but there also exists an alternative synthesis route for CDP-diacylglycerol that takes place in the endoplasmic reticulum. This second route may supplement this pathway. All membrane-localized enzymes are coloured dark green in the image. First, dihydroxyacetone phosphate (or glycerone phosphate) from glycolysis is used by the cytosolic enzyme glycerol-3-phosphate dehydrogenase [NAD(+)] to synthesize sn-glycerol 3-phosphate. Second, the mitochondrial outer membrane enzyme glycerol-3-phosphate acyltransferase esterifies an acyl-group to the sn-1 position of sn-glycerol 3-phosphate to form 1-acyl-sn-glycerol 3-phosphate (lysophosphatidic acid or LPA). Third, the enzyme 1-acyl-sn-glycerol-3-phosphate acyltransferase converts LPA into phosphatidic acid (PA or 1,2-diacyl-sn-glycerol 3-phosphate) by esterifying an acyl-group to the sn-2 position of the glycerol backbone. PA is then transferred to the inner mitochondrial membrane to continue cardiolipin synthesis. Fourth, magnesium-dependent phosphatidate cytidylyltransferase catalyzes the conversion of PA into CDP-diacylglycerol. Fifth, CDP-diacylglycerol--glycerol-3-phosphate 3-phosphatidyltransferase synthesizes phosphatidylglycerophosphate (PGP). Sixth, phosphatidylglycerophosphatase and protein-tyrosine phosphatase dephosphorylates PGP to form phosphatidylglycerol (PG). Last, cardiolipin synthase catalyzes the synthesis of cardiolipin by transferring a phosphatidyl group from a second CDP-diacylglycerol to PG. It requires a divalent metal cation cofactor.

Reactions among these elements:
1. Dihydroxyacetone phosphate + NADH => Glycerol 3-phosphate + NAD; enzyme: Glycerol-3-phosphate dehydrogenase [NAD(+)], cytoplasmic (GPD1)
2. Lauroyl-CoA + Glycerol 3-phosphate => Coenzyme A + LysoPA(12:0/0:0); enzyme: Glycerol-3-phosphate acyltransferase (GPAM), glycerol-3-phosphate acyltransferase

Proteins:
Glycerol-3-phosphate dehydrogenase [NAD(+)], cytoplasmic (GPD1, P21695); 1-Acyl-sn-glycerol-3-phosphate acyltransferase epsilon (AGPAT5, Q9NUQ2); Phosphatidate cytidylyltransferase 2 (CDS2, O95674); CDP-diacylglycerol--glycerol-3-phosphate 3-phosphatidyltransferase, mitochondrial (PGS1, Q32NB8); Phosphatidylglycerophosphatase and protein-tyrosine phosphatase 1 (PTPMT1, Q8WUK0); Cardiolipin synthase (CRLS1, Q9UJA2); Glycerol-3-phosphate acyltransferase

Genes in the diagram:
GPAM

Metabolites:
Coenzyme A; Cytidine monophosphate; Cytidine triphosphate; Dihydroxyacetone phosphate; Glycerol 3-phosphate; Hydrogen Ion; Isotridecanoyl-CoA; Lauroyl-CoA; LysoPA(12:0/0:0); NAD; NADH; PG(16:0/16:0); Phosphate; Pyrophosphate; Water

References:
PMID 16678169, PMID 21173190, PMID 22409430, PMID 16460752, PMID 24549054, PMID 7772607, PMID 14702039, PMID 17974005